CA (cumbof/muODE): sucrose degradation II (sucrose synthase)
Organism: an organism or community that the file does not name
12 reactions and 2 genes.

1. ATP:D-fructose 6-phosphotransferase (rxn00547_c0), EC 2.7.1.4
   ATP + D-Fructose => H+ + ADP + D-fructose-6-phosphate  (cytosol)

2. D-glucose-6-phosphate aldose-ketose-isomerase (rxn00558_c0), EC 5.3.1.9
   D-glucose-6-phosphate <=> D-fructose-6-phosphate  (cytosol)
   Genes: AAVN02000001_1_396

3. beta-D-Glucose 6-phosphate ketol-isomerase (rxn02380_c0), EC 5.3.1.9
   beta-D-Glucose 6-phosphate <=> D-fructose-6-phosphate  (cytosol)
   Genes: AAVN02000001_1_396

4. alpha-D-Glucose 1-phosphate 1,6-phosphomutase (rxn00704_c0), EC 5.4.2.2
   Glucose-1-phosphate <=> D-glucose-6-phosphate  (cytosol)
   Genes: AAVN02000007_1_1

5. alpha-D-Glucose 6-phosphate ketol-isomerase (rxn01977_c0), EC 5.3.1.9
   D-glucose-6-phosphate <=> beta-D-Glucose 6-phosphate  (cytosol)
   Genes: AAVN02000001_1_396

6. alpha-D-glucose 1,6-phosphomutase (rxn12204_c0), EC 5.4.2.2
   Glucose-1-phosphate <=> beta-D-Glucose 6-phosphate  (cytosol)
   Genes: AAVN02000007_1_1

7. D-Ribose 1,5-phosphomutase (rxn00778_c0), EC 5.4.2.2
   Ribose 1-phosphate <=> ribose-5-phosphate  (cytosol)
   Genes: AAVN02000007_1_1

8. alpha-D-Hexose 1-phosphate 1,6-phosphomutase (rxn02379_c0), EC 5.4.2.2
   alpha-D-Hexose 1-phosphate <=> alpha-D-Hexose 6-phosphate  (cytosol)
   Genes: AAVN02000007_1_1

9. ATP:D-fructose 6-phosphotransferase (rxn15081_c0), EC 2.7.1.4
   ATP + D-Fructose => H+ + ADP + 6-O-phosphonato-beta-D-fructofuranose  (cytosol)

10. alpha-D-Glucose 6-phosphate ketol-isomerase (rxn15364_c0), EC 5.3.1.9
   6-O-phosphonato-alpha-D-glucopyranose <=> 6-O-phosphonato-beta-D-fructofuranose  (cytosol)
   Genes: AAVN02000001_1_396

11. D-Ribose 1,5-phosphomutase (rxn15115_c0), EC 5.4.2.2
   Ribose 1-phosphate <=> alpha-D-Ribose 5-phosphate  (cytosol)
   Genes: AAVN02000007_1_1

12. ATP:D-fructose 6-phosphotransferase (rxn15435_c0), EC 2.7.1.4
   ATP + FRUCTOSE => H+ + ADP + 6-O-phosphonato-beta-D-fructofuranose  (cytosol)

Genes: AAVN02000001_1_396, AAVN02000007_1_1